Path2Models BMID000000142780: Citrate cycle (TCA cycle)
Organism: Fibrella aestuarina BUZ 2
26 reactions and 23 genes.
The model assigns no subsystems; reactions are grouped by the KEGG pathway of their KEGG reaction, so a group may be only a fragment of its pathway. Arrows are two-way because the pipeline did not curate directions.

reaction | equation | compartment | EC | gene rule | PMID
MNXR5404_i: oxalosuccinate carboxy-lyase (2-oxoglutarate-forming) | H(+) + oxalatosuccinate(3-) ⇌ CO(2) + 2-oxoglutarate | intracellular | 1.1.1.41, 1.1.1.42, 4.1.1.- | FAES_1546 or FAES_1787 | -
MNXR59171_i: R00621 | 2 H(+) + 2-oxoglutarate + Thiamine diphosphate ⇌ CO(2) + 3-Carboxy-1-hydroxypropyl-ThPP | intracellular | 1.2.4.2 | FAES_1866 or FAES_1037 or FAES_1864 or FAES_1865 or FAES_2024 | -
MNXR59473_i: R03316 | [Dihydrolipoyllysine-residue succinyltransferase] S-succinyldihydrolipoyllysine + Thiamine diphosphate ⇌ 3-Carboxy-1-hydroxypropyl-ThPP + Enzyme N6-(lipoyl)lysine | intracellular | 1.2.4.2 | FAES_1866 or FAES_1037 or FAES_1864 or FAES_1865 or FAES_2024 | -
MNXR59470_i: R03270 | H(+) + [Dihydrolipoyllysine-residue acetyltransferase] S-acetyldihydrolipoyllysine + Thiamine diphosphate ⇌ 2-Hydroxyethyl-ThPP + Enzyme N6-(lipoyl)lysine | intracellular | 1.2.4.1 | FAES_1145 or FAES_4625 or FAES_1037 or FAES_1864 or FAES_2088 | -
MNXR59103_i: pyruvate:thiamin diphosphate acetaldehydetransferase (decarboxylating) | H(+) + H(+) + pyruvate + Thiamine diphosphate ⇌ CO(2) + 2-Hydroxyethyl-ThPP | intracellular | 1.2.4.1, 2.2.1.6, 4.1.1.1 | FAES_1145 or FAES_4625 or FAES_4925 or FAES_4926 or FAES_1037 or FAES_1864 or FAES_2088 | -
MNXR4383_i: ATP:oxaloacetate carboxy-lyase (transphosphorylating;phosphoenolpyruvate-forming) | CO(2) + ADP + phosphoenolpyruvate ⇌ ATP + oxaloacetate | intracellular | 4.1.1.49 | FAES_5257 | -
MNXR1298_i: acetyl-CoA:oxaloacetate C-acetyltransferase (thioester-hydrolysing) | H2O + acetyl-CoA(4-) + oxaloacetate ⇌ H(+) + CoA + citrate | intracellular | 2.3.3.1, 2.3.3.3, 4.1.3.7 | FAES_0822 | -
MNXR443_i: citrate hydro-lyase (cis-aconitate-forming) | H2O + cis-aconitate(3-) ⇌ citrate | intracellular | 4.2.1.3, 4.2.1.4 | FAES_2686 | -
MNXR389_i: acetyl-CoA:oxaloacetate C-acetyltransferase [(pro-S)-carboxymethyl-forming, ADP-phosphorylating] | CoA + citrate + ATP ⇌ acetyl-CoA(4-) + oxaloacetate + ADP + phosphate | intracellular | 2.3.3.8, 4.1.3.6 | FAES_0822 | -
MNXR15075_i: acetyl-CoA:enzyme N6-(dihydrolipoyl)lysine S-acetyltransferase | dihydrolipoylprotein + acetyl-CoA(4-) ⇌ CoA + [Dihydrolipoyllysine-residue acetyltransferase] S-acetyldihydrolipoyllysine | intracellular | 2.3.1.12 | FAES_2088 or FAES_1037 or FAES_1145 or FAES_1864 or FAES_4625 | -
MNXR56605_i: pyruvate:ferredoxin 2-oxidoreductase (CoA-acetylating) | H(+) + CO(2) + reduced ferredoxin + acetyl-CoA(4-) ⇌ CoA + oxidized ferredoxin + pyruvate | intracellular | 1.2.7.-, 1.2.7.1 | FAES_1037 or FAES_1145 or FAES_1864 or FAES_2088 or FAES_4625 | -
MNXR3972_i: 2-oxoglutarate:ferredoxin oxidoreductase (decarboxylating) | 2 H(+) + CO(2) + 2 reduced ferredoxin + succinyl-CoA(5-) ⇌ CoA + 2 oxidized ferredoxin + 2-oxoglutarate | intracellular | 1.2.7.3 | FAES_1037 or FAES_1864 or FAES_1865 or FAES_1866 or FAES_2024 | -
MNXR31728_i: Isocitrate:NAD+ oxidoreductase (decarboxylating) | NAD(+) + isocitrate(3-) ⇌ NADH(2-) + CO(2) + 2-oxoglutarate | intracellular | 1.1.1.286, 1.1.1.41 | FAES_1546 or FAES_1787 | -
MNXR55831_i: GTP:oxaloacetate carboxy-lyase (adding GTP;phosphoenolpyruvate-forming) | H(+) + oxaloacetate + GTP ⇌ CO(2) + GDP(2-) + phosphoenolpyruvate | intracellular | 4.1.1.32 | FAES_5257 | -
MNXR57656_i: ITP:oxaloacetate carboxy-lyase (adding ITP; phosphoenolpyruvate-forming) | H(+) + CO(2) + phosphoenolpyruvate + IDP ⇌ ITP(3-) + oxaloacetate | intracellular | 4.1.1.32, 4.1.1.49 | FAES_5257 | -
MNXR59181_i: Succinate:CoA ligase (IDP-forming) | H(+) + phosphate + IDP + succinyl-CoA(5-) ⇌ CoA + succinate(2-) + ITP(3-) | intracellular | 6.2.1.4 | FAES_1933 or FAES_5019 | -
MNXR4958_i: Succinate:CoA ligase (ADP-forming) | ADP + phosphate + succinyl-CoA(5-) ⇌ CoA + succinate(2-) + ATP | intracellular | 6.2.1.4, 6.2.1.5 | FAES_1933 or FAES_5019 | -
MNXR55927_i: Succinate:CoA ligase (GDP-forming) | H(+) + CoA + succinate(2-) + GTP ⇌ GDP(2-) + phosphate + succinyl-CoA(5-) | intracellular | 6.2.1.4 | FAES_1933 or FAES_5019 | -
MNXR15076_i: succinyl-CoA:enzyme N6-(dihydrolipoyl)lysine S-succinyltransferase | dihydrolipoylprotein + succinyl-CoA(5-) ⇌ CoA + [Dihydrolipoyllysine-residue succinyltransferase] S-succinyldihydrolipoyllysine | intracellular | 2.3.1.61 | FAES_1865 or FAES_2024 or FAES_1037 or FAES_1864 or FAES_1866 | -
MNXR35686_i: Succinate:ubiquinone oxidoreductase | succinate(2-) + Ubiquinone ⇌ Ubiquinol + fumarate(2-) | intracellular | 1.3.5.1 | FAES_0571 or FAES_0572 or FAES_0573 | -
MNXR2338_i: (S)-malate hydro-lyase (fumarate-forming) | H2O + fumarate(2-) ⇌ (S)-malate | intracellular | 4.2.1.2 | FAES_2902 | -
MNXR3464_i: (S)-malate:NAD+ oxidoreductase | H(+) + NADH(2-) + oxaloacetate ⇌ NAD(+) + (S)-malate | intracellular | 1.1.1.299, 1.1.1.37, 1.1.1.38 | FAES_4618 | -
MNXR60456_i: enzyme N6-(dihydrolipoyl)lysine:NAD+ oxidoreductase | H(+) + NADH(2-) + Enzyme N6-(lipoyl)lysine ⇌ dihydrolipoylprotein + NAD(+) | intracellular | 1.8.1.4 | FAES_1037 or FAES_1864 or FAES_1865 or FAES_1866 or FAES_2024 or FAES_1145 or FAES_2088 or FAES_4625 | -
MNXR4112_i: Pyruvate:carbon-dioxide ligase (ADP-forming) | pyruvate + ATP + bicarbonate ⇌ H(+) + oxaloacetate + ADP + phosphate | intracellular | 6.4.1.1 | FAES_3520 | -
MNXR35657_i: Isocitrate:NADP+ oxidoreductase | H(+) + oxalatosuccinate(3-) + NADPH ⇌ NADP(+) + isocitrate(3-) | intracellular | 1.1.1.42 | FAES_1546 or FAES_1787 | -
MNXR30609_i: isocitrate hydro-lyase (cis-aconitate-forming) | H2O + cis-aconitate(3-) ⇌ isocitrate(3-) | intracellular | 4.2.1.3 | FAES_2686 | -

Genes: FAES_1145, FAES_4625, FAES_4925, FAES_4926, FAES_1037, FAES_1864, FAES_2088, FAES_1865, FAES_1866, FAES_2024, FAES_5257, FAES_1933, FAES_5019, FAES_1546, FAES_1787, FAES_2902, FAES_2686, FAES_0822, FAES_4618, FAES_3520, FAES_0571, FAES_0572, FAES_0573